One subsystem of HS (PaulineGHG/aucomana), a genome-scale metabolic model of an organism or community that the file does not name: 8 reactions and 19 genes.

1. aconitate hydratase 1
   citrate <-> cis-aconitate + H2O  (cytosol)
   Genes: (CP000802_1_0122) or (CP000802_1_1380) or (CP000802_1_0822)

2. cis-aconitate hydratase
   cis-aconitate + H2O <-> D-threo-isocitrate  (cytosol)
   Genes: (CP000802_1_0122) or (CP000802_1_1380) or (CP000802_1_0822)

3. fumarate hydratase
   (S)-malate <-> H2O + fumarate  (cytosol)
   Genes: (CP000802_1_1678) or (CP000802_1_1679) or (CP000802_1_4362)

4. fumarate reductase, D subunit
   a menaquinol + fumarate <-> a menaquinone + succinate  (cytosol)
   Genes: (CP000802_1_4397) or (CP000802_1_4394) or (CP000802_1_4395) or (CP000802_1_4396)

5. succinate-CoA ligase
   succinate + coenzyme A + ATP <-> succinyl-CoA + ADP + phosphate  (cytosol)
   Genes: (CP000802_1_0773) or (CP000802_1_0774)

6. malate/L-lactate dehydrogenase
   (S)-malate + NAD+ <-> oxaloacetate + NADH + H+  (cytosol)
   Genes: (CP000802_1_0853) or (CP000802_1_2338) or (CP000802_1_1557) or (CP000802_1_3427) or (CP000802_1_3782)

7. (3S)-Citryl-CoA oxaloacetate-lyase
   (3S)-citryl-CoA <-> oxaloacetate + acetyl-CoA  (cytosol)
   Genes: CP000802_1_0666

8. pyruvate oxidoreductase
   2 an oxidized ferredoxin [iron-sulfur] cluster + pyruvate + coenzyme A <-> acetyl-CoA + CO2 + 2 a reduced ferredoxin [iron-sulfur] cluster + H+  (cytosol)
   Genes: CP000802_1_1097

Genes: CP000802_1_0122, CP000802_1_1380, CP000802_1_0822, CP000802_1_1678, CP000802_1_1679, CP000802_1_4362, CP000802_1_0853, CP000802_1_2338, CP000802_1_1557, CP000802_1_3427, CP000802_1_3782, CP000802_1_1097, CP000802_1_4397, CP000802_1_4394, CP000802_1_4395, CP000802_1_4396, CP000802_1_0666, CP000802_1_0773, CP000802_1_0774

Subsystem: reductive TCA cycle II